Path2Models BMID000000142481: Biosynthesis of unsaturated fatty acids
Organism: Listeria monocytogenes N53-1
5 reactions and 6 genes.
The model assigns no subsystems; reactions are grouped by the KEGG pathway of their KEGG reaction, so a group may be only a fragment of its pathway. Arrows are two-way because the pipeline did not curate directions.

reaction | equation | compartment | EC | gene rule | PMID
R07765 | H(+) + NADH(2-) + (2E)-Octadecenoyl-[acp] ⇌ Octadecanoyl-[acyl-carrier protein] + NAD(+) | intracellular | 1.3.1.93 | BN419_1177 or BN419_0956 | -
R07764 | H2O + (2E)-Octadecenoyl-[acp] ⇌ 3-Hydroxyoctadecanoyl-[acp] | intracellular | 4.2.1.134 | BN419_2997 | -
R07763 | H(+) + 3-Oxostearoyl-[acp] + NADPH ⇌ 3-Hydroxyoctadecanoyl-[acp] + NADP(+) | intracellular | 1.1.1.100 | BN419_1635 or BN419_2171 | -
R07759 | H(+) + 3-oxooctadecanoyl-CoA(4-) + NADPH ⇌ 3-hydroxyoctadecanoyl-CoA(4-) + NADP(+) | intracellular | 1.1.1.-, 1.1.1.211, 1.1.1.330 | BN419_1635 or BN419_2171 | -
R07762 | CO(2) + 3-Oxostearoyl-[acp] + holo-[acyl-carrier protein] ⇌ carboxyacetyl-[acyl-carrier protein] + palmitoyl-[acyl-carrier protein] | intracellular | 2.3.1.179, 2.3.1.199, 2.3.1.41 | BN419_2655 | -